Starch and sucrose metabolism in Gardnerella vaginalis
Subsystem of 2702.100 (emmamglass/Gardnerella_Pangenome), a genome-scale metabolic model of Gardnerella vaginalis. It holds 15 reactions and 18 genes.
The model file names no subsystems; reactions are grouped by the subsystem or pathway that their identifiers have in BiGG, VMH, KEGG or MetaCyc, so a group may be only a fragment of its pathway.
Identifiers like riv:Riv7116_2068 are KEGG genes, often of other species, which seem to stand in for this genome's matching genes.

reaction | equation | compartment | EC | gene rule | PMID
maltose glucohydrolase | Maltose + H2O <=> 2 ALPHA-D-GLUCOSE | cytosol | 3.2.1.20 | riv:Riv7116_2068 | -
R06088 | H2O + Sucrose <=> FRUCTOSE + ALPHA-D-GLUCOSE | cytosol | 3.2.1.20, 3.2.1.26, 3.2.1.48 | riv:Riv7116_2068 | -
Isomaltose 6-alpha-D-glucanohydrolase | Brachiose + H2O <=> beta-D-Glucose + ALPHA-D-GLUCOSE | cytosol | 3.2.1.10 | gva:HMPREF0424_1332 | -
Cellobiose Glucohydrolase | CELB + H2O <=> 2 beta-D-Glucose | cytosol | 3.2.1.21 | now:GBF35_11770 | -
Hexokinase | ATP + FRUCTOSE <=> ADP + H+ + 6-O-phosphonato-beta-D-fructofuranose | cytosol | 2.7.1.1, 2.7.1.4 | gva:HMPREF0424_0462 | -
UDP-glucose:glycogen 4-alpha-D-glucosyltransferase | UDP => UDP-glucose | cytosol | 2.4.1.11, 2.4.1.12, 2.4.1.168 | amyc:CU254_17800 or mez:Mtc_0543 | -
beta-D-Glucose 1-phosphate 1,6-phosphomutase | beta-D-Glucose 1-phosphate <=> beta-D-Glucose 6-phosphate | cytosol | 5.4.2.6 | mhz:Metho_1703 or aarg:Aargi30884_05980 | -
Glycoside Hydrolase Family 77 Protein, Located In Cytosol | Maltose <=> D-Glucose + Amylose | cytosol | 2.4.1.25 | gva:HMPREF0424_0251 or gva:HMPREF0424_1299 | -
D-Glucoside glucohydrolase | D-Glucoside + H2O <=> ROH + D-Glucose | cytosol | 3.2.1.21 | now:GBF35_11770 | -
1,4-alpha-D-Glucan:orthophosphate alpha-D-glucosyltransferase | Amylose + Glucose-1-phosphate <=> Starch + Phosphate | cytosol | 2.4.1.1 | gva:HMPREF0424_0023 or gvg:HMPREF0421_21227 or gva:HMPREF0424_0251 or gva:HMPREF0424_1298 or gva:HMPREF0424_1299 or gva:HMPREF0424_0610 | -
R09995 | H2O + Starch <=> TRHL | cytosol | - | gva:HMPREF0424_0619 | -
Maltose alpha-D-glucosylmutase | Maltose <=> TRHL | cytosol | 5.4.99.16 | gva:HMPREF0424_1294 | -
Cyclomaltodextrin dextrin-hydrolase (decyclizing) | Cyclomaltodextrin + H2O <=> Maltodextrin | cytosol | 3.2.1.54 | hea:HL652_19300 | -
1,4-alpha-D-glucan glucohydrolase | H2O => beta-D-Glucose | cytosol | 3.2.1.21, 3.2.1.3 | now:GBF35_11770 | -
D-xylose xylohydrolase | H2O => beta-D-Xylose | cytosol | 3.2.1.37 | hol:HORIV_58920 | -